A KEGG organism pathway
Organism: Agrobacterium sp. 13-2099-1-2 (Prokaryotes > Bacteria > Alphaproteobacteria > Agrobacterium)
Genes are placed on KEGG's reference pathway by orthology. The organism may not use every step.

Genes
- A6U84_21520: Ku protein [K10979]
- ligD (A6U84_21525): (GenBank) DNA ligase D [K01971; EC 6.5.1.1]
- ligD (A6U84_23915): (GenBank) non-homologous end-joining DNA ligase [K01971; EC 6.5.1.1]

Name of this pathway: Non-homologous end-joining - Agrobacterium sp. 13-2099-1-2
KEGG pathway agrz03450
Class: Genetic Information Processing > Replication and repair
